Sulfoquinovose metabolism - Salmonella enterica subsp. enterica serovar Paratyphi B
KEGG pathway spq00566
Organism: Salmonella enterica subsp. enterica serovar Paratyphi B (Prokaryotes > Bacteria > Enterobacteria > Salmonella)
Derived from the reference map by orthology, which does not show that the pathway is active here.

Sulfoquinovose degradation, sulfoglycolytic Embden-Meyerhof pathway, beta-sulfoquinovose => (S)-DHPS (module M01049, complete in this genome)
Step 1: 6-Sulfo-beta-D-quinovose <=> 6-Deoxy-6-sulfo-D-fructose (R10765, EC 5.3.1.31). Catalysed by sulfoquinovose isomerase: SPAB_04980.
Step 2: 6-Deoxy-6-sulfo-D-fructose => 6-Deoxy-6-sulfo-D-fructose 1-phosphate. ATP + 6-Deoxy-6-sulfo-D-fructose <=> ADP + 6-Deoxy-6-sulfo-D-fructose 1-phosphate (R10970, EC 2.7.1.184). Catalysed by sulfofructose kinase: SPAB_04984.
Step 3: 6-Deoxy-6-sulfo-D-fructose 1-phosphate => (2S)-3-Sulfolactaldehyde. 6-Deoxy-6-sulfo-D-fructose 1-phosphate <=> Glycerone phosphate + (2S)-3-Sulfolactaldehyde (R10760, EC 4.1.2.57). Catalysed by sulfofructosephosphate aldolase: SPAB_04981.
Step 4: (2S)-3-Sulfolactaldehyde => (2S)-2,3-Dihydroxypropane-1-sulfonate. (2S)-2,3-Dihydroxypropane-1-sulfonate + NAD+ <=> (2S)-3-Sulfolactaldehyde + NADH + H+ (R10719, EC 1.1.1.373). Catalysed by 4-hydroxybutyrate dehydrogenase / sulfolactaldehyde 3-reductase: SPAB_04982.

Further reactions
(2R)-3-Sulfolactate <=> 3-Sulfopyruvate. (2R)-3-Sulfolactate + NAD+ <=> 3-Sulfopyruvate + NADH + H+ (R07136, EC 1.1.1.37). Catalysed by malate dehydrogenase: SPAB_04185.

Other genes on the map
SPAB_04977: hypothetical protein [K15922; EC 3.2.1.199]
SPAB_04979: hypothetical protein [K28636; EC 5.1.3.43]

Modules complete in this genome
Sulfoquinovose degradation, sulfoglycolytic Embden-Meyerhof pathway, beta-sulfoquinovose => (S)-DHPS (M01049)
